Serine biosynthesis in an organism or community that the file does not name
Subsystem of Geobacillus thermoglucosidasius genome-scale model (biosustain/p-thermo), a genome-scale metabolic model of an organism or community that the file does not name. It holds 3 reactions and 6 genes.

- 3-Phosphoglycerate + Nadide <=> 3-Phosphonooxypyruvic acid + Reduced nicotinamide adenine dinucleotide + H+ in the cytosol. R01513 (EC 1.1.1.95), encoded by Gthg02454 or Gthg02086 or Gthg04698 or Gthg04537.
- 3-Phosphonooxypyruvic acid + Glutamate <=> O-Phospho-L-serine + Oxoglutaric acid in the cytosol. R04173 (EC 2.6.1.52), encoded by Gthg00181.
- H2O + O-Phospho-L-serine <=> Orthophosphoric acid + L-2-Amino-3-hydroxypropionic acid in the cytosol. R00582 (EC 3.1.3.3), encoded by Gthg01780.